A KEGG organism pathway
Organism: Daphnia pulex (common water flea) (Eukaryotes > Animals > other Arthropods > Crustaceans) (part 5 of 11)
Genes are placed on KEGG's reference pathway by orthology. The organism may not use every step.

## Reaction sequence 72 (genes listed for only part of it)
1) L-Aspartate <=> Iminoaspartate. L-Aspartate + NAD+ <=> Iminoaspartate + NADH + H+ (R07410, EC 1.4.1.21). Catalysed by aspartate dehydrogenase: DAPPUDRAFT_305350. Alternatively: L-Aspartate + NADP+ <=> Iminoaspartate + NADPH + H+ (R07407, EC 1.4.1.21). Catalysed by aspartate dehydrogenase: DAPPUDRAFT_305350.
2) Iminoaspartate <=> Quinolinate. Reaction R04292. No gene is listed for this step.
3) Quinolinate <=> Nicotinate D-ribonucleotide. Reaction R03348. No gene is listed for this step.
4) Nicotinate D-ribonucleotide <=> Deamino-NAD+. Reaction R03005 (DAPPUDRAFT_334129, DAPPUDRAFT_66176, DAPPUDRAFT_66468), as in step 8 of reaction sequence 65.
5) Deamino-NAD+ <=> NAD+. Reaction R00257 (DAPPUDRAFT_196799), as in step 9 of reaction sequence 65.

## Reaction sequence 73 (genes listed for only part of it)
1) Keratan sulfate <=> (Gal)2 (GlcNAc)2 (S)3. Reaction R07805. No gene is listed for this step.
2) (Gal)2 (GlcNAc)2 (S)3 <=> (Gal)2 (GlcNAc)2 (S)2. Reaction R07806. No gene is listed for this step.
3) (Gal)2 (GlcNAc)2 (S)2 <=> (Gal)1 (GlcNAc)2 (S)2. G01977 + H2O <=> G13073 + D-Galactose (R07807, EC 3.2.1.23). Catalysed by beta-galactosidase: DAPPUDRAFT_303198.
4) (Gal)1 (GlcNAc)2 (S)2 <=> (Gal)1 (GlcNAc)2 (S)1. G13073 + H2O <=> G13074 + Sulfate (R07808, EC 3.1.6.14). Catalysed by N-acetylglucosamine-6-sulfatase: DAPPUDRAFT_50373.
5) (Gal)1 (GlcNAc)2 (S)1 <=> (Gal)1 (GlcNAc)1 (S)1. G13074 + H2O <=> G01391 + N-Acetyl-D-glucosamine (R07809, EC 3.2.1.52). Catalysed by hexosaminidase: DAPPUDRAFT_101206, DAPPUDRAFT_220035, DAPPUDRAFT_262096, DAPPUDRAFT_309875, DAPPUDRAFT_330050, DAPPUDRAFT_337961, DAPPUDRAFT_50325.
* Alternative to steps 4-5: (Gal)1 (GlcNAc)2 (S)2 <=> (Gal)1 (GlcNAc)1 (S)1. G13073 + H2O <=> G01391 + N-Acetyl-D-glucosamine 6-sulfate (R07810, EC 3.2.1.52). Catalysed by hexosaminidase: DAPPUDRAFT_101206, DAPPUDRAFT_220035, DAPPUDRAFT_262096, DAPPUDRAFT_309875, DAPPUDRAFT_330050, DAPPUDRAFT_337961, DAPPUDRAFT_50325.

## Reaction sequence 74
1) Octanoyl-[acp] <=> [Lipoyl-carrier protein E2]-N6-octanoyl-L-lysine. Octanoyl-[acp] + Lipoyl-carrier protein E2 <=> [Lipoyl-carrier protein E2]-N6-octanoyl-L-lysine + Acyl-carrier protein (R12427, EC 2.3.1.181). Catalysed by lipoyltransferase 1: DAPPUDRAFT_311204.
2) [Lipoyl-carrier protein E2]-N6-octanoyl-L-lysine <=> Enzyme N6-(dihydrolipoyl)lysine. [Lipoyl-carrier protein E2]-N6-octanoyl-L-lysine + [Fe-S] cluster scaffold protein carrying a [4Fe-4S]2+ cluster + 2 S-Adenosyl-L-methionine + 2 Reduced [2Fe-2S] ferredoxin + 8 H+ <=> Enzyme N6-(dihydrolipoyl)lysine + [Fe-S] cluster scaffold protein + 2 Hydrogen sulfide + 4 Fe2+ + 2 L-Methionine + 2 5'-Deoxyadenosine + 2 Oxidized [2Fe-2S] ferredoxin (R12423, EC 2.8.1.8). Catalysed by lipoyl synthase: DAPPUDRAFT_304936.
3) From the substrate of step 1: Octanoyl-[acp] <=> [Glycine cleavage system H]-N6-octanoyl-L-lysine. Reaction R12428 (DAPPUDRAFT_308051), as in step 1 of reaction sequence 47.
4) [Glycine cleavage system H]-N6-octanoyl-L-lysine <=> Dihydrolipoylprotein. Reaction R12424 (DAPPUDRAFT_304936), as in step 2 of reaction sequence 47.

## Reaction sequence 75 (genes listed for only part of it)
1) Ammonia <=> L-Glutamine. ATP + L-Glutamate + Ammonia <=> ADP + Orthophosphate + L-Glutamine (R00253, EC 6.3.1.2). Catalysed by glutamine synthetase: DAPPUDRAFT_206496.
2) L-Glutamine <=> Carbamoyl phosphate. Reaction R00575 (DAPPUDRAFT_187511), as in step 1 of reaction sequence 66.
3) Carbamoyl phosphate <=> L-Citrulline. Reaction R01398. No gene is listed for this step.
4) L-Citrulline <=> N-(L-Arginino)succinate. ATP + L-Citrulline + L-Aspartate <=> AMP + Diphosphate + N-(L-Arginino)succinate (R01954, EC 6.3.4.5). Catalysed by argininosuccinate synthase: DAPPUDRAFT_187509.
5) N-(L-Arginino)succinate <=> L-Arginine. N-(L-Arginino)succinate <=> Fumarate + L-Arginine (R01086, EC 4.3.2.1). Catalysed by argininosuccinate lyase: DAPPUDRAFT_304871.
6) L-Arginine <=> CO2 + Ammonia. Reaction R13308. No gene is listed for this step.

## Reaction sequence 76 (genes listed for only part of it)
1) [Protein]-L-serine + UDP-N-acetyl-D-galactosamine <=> Tn antigen. UDP-N-acetyl-D-galactosamine + [Protein]-L-serine <=> UDP + Tn antigen (R05907, EC 2.4.1.41). Catalysed by polypeptide N-acetylgalactosaminyltransferase: DAPPUDRAFT_209135, DAPPUDRAFT_218737, DAPPUDRAFT_224457, DAPPUDRAFT_302681, DAPPUDRAFT_305669, DAPPUDRAFT_306553, DAPPUDRAFT_307282.
2) Tn antigen <=> Thomsen-Friedenreich antigen. UDP-D-galactose + Tn antigen <=> UDP + Thomsen-Friedenreich antigen (R05908, EC 2.4.1.122). Catalysed by glycoprotein-N-acetylgalactosamine 3-beta-galactosyltransferase: DAPPUDRAFT_13495, DAPPUDRAFT_194683, DAPPUDRAFT_240919, DAPPUDRAFT_24550, DAPPUDRAFT_246527, DAPPUDRAFT_24681, DAPPUDRAFT_24774, DAPPUDRAFT_25199, DAPPUDRAFT_25210, DAPPUDRAFT_305126, DAPPUDRAFT_315134, DAPPUDRAFT_315244, DAPPUDRAFT_3762, DAPPUDRAFT_48268.
3) Thomsen-Friedenreich antigen <=> (Gal)1 (GalNAc)1 (GlcNAc)1 (Ser/Thr)1. Reaction R05912. No gene is listed for this step.
4) From the product of step 1: Tn antigen <=> (GalNAc)1 (GlcNAc)1 (Ser/Thr)1. UDP-N-acetyl-D-glucosamine + Tn antigen <=> UDP + G00028 (R05909, EC 2.4.1.147). Catalysed by acetylgalactosaminyl-O-glycosyl-glycoprotein beta-1,3-N-acetylglucosaminyltransferase: DAPPUDRAFT_111641, DAPPUDRAFT_46063.
5) (GalNAc)1 (GlcNAc)1 (Ser/Thr)1 <=> (GalNAc)1 (GlcNAc)2 (Ser/Thr)1. Reaction R05915. No gene is listed for this step.
6) From the product of step 1: Tn antigen <=> (GalNAc)1 (GlcNAc)1 (Ser/Thr)1. Reaction R05910. No gene is listed for this step.

## Reaction sequence 77 (genes listed for only part of it)
1) L-Tyrosine <=> 3,4-Dihydroxy-L-phenylalanine. Tetrahydrobiopterin + L-Tyrosine + Oxygen <=> 3,4-Dihydroxy-L-phenylalanine + Dihydrobiopterin + H2O (R01815, EC 1.14.16.2). Catalysed by tyrosine 3-monooxygenase: DAPPUDRAFT_323742.
2) 3,4-Dihydroxy-L-phenylalanine <=> Dopamine. 3,4-Dihydroxy-L-phenylalanine <=> Dopamine + CO2 (R02080, EC 4.1.1.28). Catalysed by aromatic-L-amino-acid/L-tryptophan decarboxylase: DAPPUDRAFT_212927, DAPPUDRAFT_300121.
3) Dopamine <=> L-Noradrenaline. Dopamine + 2 Ascorbate + Oxygen <=> L-Noradrenaline + 2 Monodehydroascorbate + H2O (R02535, EC 1.14.17.1). Catalysed by dopamine beta-monooxygenase: DAPPUDRAFT_1839.
4) L-Noradrenaline <=> L-Adrenaline. Reaction R02533. No gene is listed for this step.

## Reaction sequence 78 (genes listed for only part of it)
1) Acetyl-CoA <=> Malonyl-CoA. ATP + Acetyl-CoA + HCO3- <=> ADP + Orthophosphate + Malonyl-CoA (R00742, EC 6.4.1.2). Catalysed by acetyl-CoA carboxylase / biotin carboxylase 1: DAPPUDRAFT_222043.
2) Malonyl-CoA <=> Malonyl-[acyl-carrier protein]. Malonyl-CoA + Acyl-carrier protein <=> CoA + Malonyl-[acyl-carrier protein] (R01626, EC 2.3.1.39). Catalysed by [acyl-carrier-protein] S-malonyltransferase: DAPPUDRAFT_302033.
3) From the substrate of step 1: Acetyl-CoA <=> Acetyl-[acyl-carrier protein]. Reaction R01624. No gene is listed for this step.
4) Acetyl-[acyl-carrier protein] + Malonyl-[acyl-carrier protein] <=> Acetoacetyl-[acp]. Acetyl-[acyl-carrier protein] + Malonyl-[acyl-carrier protein] <=> Acetoacetyl-[acp] + CO2 + Acyl-carrier protein (R04355, EC 2.3.1.179). Catalysed by 3-oxoacyl-[acyl-carrier-protein] synthase II: DAPPUDRAFT_301461.

## Reaction sequence 79 (genes listed for only part of it)
1) UDP-N-acetyl-alpha-D-glucosamine <=> N-Acetyl-D-mannosamine. Reaction R00414. No gene is listed for this step.
2) N-Acetyl-D-mannosamine <=> N-Acetyl-D-mannosamine 6-phosphate. Reaction R02705. No gene is listed for this step.
3) N-Acetyl-D-mannosamine 6-phosphate <=> N-Acetylneuraminate 9-phosphate. N-Acetylneuraminate 9-phosphate + Orthophosphate <=> N-Acetyl-D-mannosamine 6-phosphate + Phosphoenolpyruvate + H2O (R04435, EC 2.5.1.56, 2.5.1.57). Catalysed by sialic acid synthase: DAPPUDRAFT_300651.
4) N-Acetylneuraminate 9-phosphate <=> N-Acetylneuraminate. N-Acetylneuraminate 9-phosphate + H2O <=> N-Acetylneuraminate + Orthophosphate (R01805, EC 3.1.3.29). Catalysed by N-acylneuraminate-9-phosphatase: DAPPUDRAFT_49839.
5) N-Acetylneuraminate <=> CMP-N-acetylneuraminate. CTP + N-Acetylneuraminate <=> Diphosphate + CMP-N-acetylneuraminate (R01117, EC 2.7.7.43). Catalysed by N-acylneuraminate/3-deoxy-D-glycero-D-galacto-nononate cytidylyltransferase: DAPPUDRAFT_310334.
6) CMP-N-acetylneuraminate <=> CMP-N-glycoloylneuraminate. Reaction R01115. No gene is listed for this step.

## Reaction sequence 80 (genes listed for only part of it)
1) C22970 <=> C22971. Reaction R13398. No gene is listed for this step.
2) C22971 <=> C22963. C22971 + H2O <=> C22963 + Ethanolamine phosphate (R13399, EC 3.1.-.-). Catalysed by ethanolamine phosphate phosphodiesterase: DAPPUDRAFT_60800.
3) C22963 <=> C22964. C22963 + H2O <=> C22964 + Unsaturated fatty acid (R13394, EC 3.1.1.-). Catalysed by post-GPI attachment to proteins factor 3: DAPPUDRAFT_304023.
4) C22964 <=> C22965. C22964 + Stearoyl-CoA <=> C22965 + CoA (R13396, EC 2.3.1.-). Catalysed by post-GPI attachment to proteins factor 2: DAPPUDRAFT_129039, DAPPUDRAFT_97698.

## Reaction sequence 81 (genes listed for only part of it)
1) 1D-myo-Inositol 1,3,4-trisphosphate <=> 1D-myo-Inositol 1,3,4,6-tetrakisphosphate. ATP + 1D-myo-Inositol 1,3,4-trisphosphate <=> ADP + 1D-myo-Inositol 1,3,4,6-tetrakisphosphate (R03429, EC 2.7.1.159). Catalysed by inositol-1,3,4-trisphosphate 5/6-kinase / inositol-tetrakisphosphate 1-kinase: DAPPUDRAFT_301724.
2) 1D-myo-Inositol 1,3,4,6-tetrakisphosphate <=> 1D-myo-Inositol 1,3,4,5,6-pentakisphosphate. ATP + 1D-myo-Inositol 1,3,4,6-tetrakisphosphate <=> ADP + 1D-myo-Inositol 1,3,4,5,6-pentakisphosphate (R03478, EC 2.7.1.140). Catalysed by inositol-polyphosphate multikinase: DAPPUDRAFT_223065.
3) 1D-myo-Inositol 1,3,4,5,6-pentakisphosphate <=> Phytic acid. Reaction R05202. No gene is listed for this step.

## Reaction sequence 82 (genes listed for only part of it)
1) L-Tryptophan <=> 5-Hydroxy-L-tryptophan. Tetrahydrobiopterin + L-Tryptophan + Oxygen <=> 5-Hydroxy-L-tryptophan + Dihydrobiopterin + H2O (R01814, EC 1.14.16.4). Catalysed by tryptophan 5-monooxygenase: DAPPUDRAFT_44381.
2) 5-Hydroxy-L-tryptophan <=> Serotonin. 5-Hydroxy-L-tryptophan <=> Serotonin + CO2 (R02701, EC 4.1.1.28). Catalysed by aromatic-L-amino-acid/L-tryptophan decarboxylase: DAPPUDRAFT_212927, DAPPUDRAFT_300121.
3) Serotonin <=> N-Acetylserotonin. Reaction R02911. No gene is listed for this step.
4) N-Acetylserotonin <=> Melatonin. Reaction R03130. No gene is listed for this step.

## Reaction sequence 83
1) L-Glutamate <=> gamma-L-Glutamyl-L-cysteine. ATP + L-Glutamate + L-Cysteine <=> ADP + Orthophosphate + gamma-L-Glutamyl-L-cysteine (R00894, EC 6.3.2.2). Catalysed by glutamate---cysteine ligase catalytic subunit: DAPPUDRAFT_300820.
2) gamma-L-Glutamyl-L-cysteine <=> Glutathione. ATP + gamma-L-Glutamyl-L-cysteine + Glycine <=> ADP + Orthophosphate + Glutathione (R00497, EC 6.3.2.3). Catalysed by glutathione synthase: DAPPUDRAFT_129499.

## Reaction sequence 84 (genes listed for only part of it)
1) Phosphatidate <=> CDP-diacylglycerol. CTP + Phosphatidate <=> Diphosphate + CDP-diacylglycerol (R01799, EC 2.7.7.41). Catalysed by phosphatidate cytidylyltransferase: DAPPUDRAFT_315618.
2) CDP-diacylglycerol <=> Phosphatidylserine. Reaction R01800. No gene is listed for this step.
3) Phosphatidylserine <=> Phosphatidylethanolamine. Phosphatidylserine <=> Phosphatidylethanolamine + CO2 (R02055, EC 4.1.1.65). Catalysed by phosphatidylserine decarboxylase: DAPPUDRAFT_305406.

## Reaction sequence 85
1) Starch <=> D-Glucose 1-phosphate. Starch + Orthophosphate <=> Amylose + D-Glucose 1-phosphate (R02111, EC 2.4.1.1). Catalysed by glycogen phosphorylase: DAPPUDRAFT_308519.
2) D-Glucose 1-phosphate <=> D-Glucose 6-phosphate (R08639, EC 5.4.2.2). Catalysed by phosphoglucomutase: DAPPUDRAFT_302108.

## Further reactions
* But-2-enoyl-[acyl-carrier protein] <=> Butyryl-[acp]. Butyryl-[acp] + NADP+ <=> But-2-enoyl-[acyl-carrier protein] + NADPH + H+ (R04430, EC 1.3.1.-). Catalysed by mitochondrial enoyl-[acyl-carrier protein] reductase / trans-2-enoyl-CoA reductase: DAPPUDRAFT_306158.
* Butyryl-[acp] + Malonyl-[acyl-carrier protein] <=> 3-Oxohexanoyl-[acp]. Butyryl-[acp] + Malonyl-[acyl-carrier protein] <=> 3-Oxohexanoyl-[acp] + CO2 + Acyl-carrier protein (R04952, EC 2.3.1.179). Catalysed by 3-oxoacyl-[acyl-carrier-protein] synthase II: DAPPUDRAFT_301461.
* trans-Hex-2-enoyl-[acp] <=> Hexanoyl-[acp]. Hexanoyl-[acp] + NADP+ <=> trans-Hex-2-enoyl-[acp] + NADPH + H+ (R04956, EC 1.3.1.-). Catalysed by mitochondrial enoyl-[acyl-carrier protein] reductase / trans-2-enoyl-CoA reductase: DAPPUDRAFT_306158.
* Hexanoyl-[acp] + Malonyl-[acyl-carrier protein] <=> 3-Oxooctanoyl-[acp]. Hexanoyl-[acp] + Malonyl-[acyl-carrier protein] <=> 3-Oxooctanoyl-[acp] + CO2 + Acyl-carrier protein (R04957, EC 2.3.1.179). Catalysed by 3-oxoacyl-[acyl-carrier-protein] synthase II: DAPPUDRAFT_301461.
* trans-Oct-2-enoyl-[acp] <=> Octanoyl-[acp]. Octanoyl-[acp] + NADP+ <=> trans-Oct-2-enoyl-[acp] + NADPH + H+ (R04959, EC 1.3.1.-). Catalysed by mitochondrial enoyl-[acyl-carrier protein] reductase / trans-2-enoyl-CoA reductase: DAPPUDRAFT_306158.
* Octanoyl-[acp] + Malonyl-[acyl-carrier protein] <=> 3-Oxodecanoyl-[acp]. Octanoyl-[acp] + Malonyl-[acyl-carrier protein] <=> 3-Oxodecanoyl-[acp] + CO2 + Acyl-carrier protein (R04960, EC 2.3.1.179). Catalysed by 3-oxoacyl-[acyl-carrier-protein] synthase II: DAPPUDRAFT_301461.
* trans-Dec-2-enoyl-[acp] <=> Decanoyl-[acp]. Decanoyl-[acp] + NADP+ <=> trans-Dec-2-enoyl-[acp] + NADPH + H+ (R04962, EC 1.3.1.-). Catalysed by mitochondrial enoyl-[acyl-carrier protein] reductase / trans-2-enoyl-CoA reductase: DAPPUDRAFT_306158.
* Decanoyl-[acp] + Malonyl-[acyl-carrier protein] <=> 3-Oxododecanoyl-[acp]. Decanoyl-[acp] + Malonyl-[acyl-carrier protein] <=> 3-Oxododecanoyl-[acp] + CO2 + Acyl-carrier protein (R04963, EC 2.3.1.179). Catalysed by 3-oxoacyl-[acyl-carrier-protein] synthase II: DAPPUDRAFT_301461.
* trans-Dodec-2-enoyl-[acp] <=> Dodecanoyl-[acyl-carrier protein]. Dodecanoyl-[acyl-carrier protein] + NADP+ <=> trans-Dodec-2-enoyl-[acp] + NADPH + H+ (R04725, EC 1.3.1.-). Catalysed by mitochondrial enoyl-[acyl-carrier protein] reductase / trans-2-enoyl-CoA reductase: DAPPUDRAFT_306158.
* Dodecanoyl-[acyl-carrier protein] + Malonyl-[acyl-carrier protein] <=> 3-Oxotetradecanoyl-[acp]. Dodecanoyl-[acyl-carrier protein] + Malonyl-[acyl-carrier protein] <=> 3-Oxotetradecanoyl-[acp] + CO2 + Acyl-carrier protein (R04726, EC 2.3.1.179). Catalysed by 3-oxoacyl-[acyl-carrier-protein] synthase II: DAPPUDRAFT_301461.
* trans-Tetradec-2-enoyl-[acp] <=> Tetradecanoyl-[acp]. Tetradecanoyl-[acp] + NADP+ <=> trans-Tetradec-2-enoyl-[acp] + NADPH + H+ (R04967, EC 1.3.1.-). Catalysed by mitochondrial enoyl-[acyl-carrier protein] reductase / trans-2-enoyl-CoA reductase: DAPPUDRAFT_306158.
* Tetradecanoyl-[acp] + Malonyl-[acyl-carrier protein] <=> 3-Oxohexadecanoyl-[acp]. Tetradecanoyl-[acp] + Malonyl-[acyl-carrier protein] <=> 3-Oxohexadecanoyl-[acp] + CO2 + Acyl-carrier protein (R04968, EC 2.3.1.179). Catalysed by 3-oxoacyl-[acyl-carrier-protein] synthase II: DAPPUDRAFT_301461.
* trans-Hexadec-2-enoyl-[acp] <=> Hexadecanoyl-[acp]. Hexadecanoyl-[acp] + NADP+ <=> trans-Hexadec-2-enoyl-[acp] + NADPH + H+ (R04970, EC 1.3.1.-). Catalysed by mitochondrial enoyl-[acyl-carrier protein] reductase / trans-2-enoyl-CoA reductase: DAPPUDRAFT_306158.
* (25R)-3alpha,7alpha,12alpha-Trihydroxy-5beta-cholestan-26-oyl-CoA <=> (25S)-3alpha,7alpha,12alpha-Trihydroxy-5beta-cholestan-26-oyl-CoA (R08734, EC 5.1.99.4). Catalysed by alpha-methylacyl-CoA racemase: DAPPUDRAFT_308522.
* (25R)-3alpha,7alpha-Dihydroxy-5beta-cholestanoyl-CoA <=> (25S)-3alpha,7alpha-Dihydroxy-5beta-cholestanoyl-CoA (R08739, EC 5.1.99.4). Catalysed by alpha-methylacyl-CoA racemase: DAPPUDRAFT_308522.
* Delta7-Avenasterol <=> 5-Dehydroavenasterol. Delta7-Avenasterol + 2 Ferrocytochrome b5 + Oxygen + 2 H+ <=> 5-Dehydroavenasterol + 2 Ferricytochrome b5 + 2 H2O (R07486, EC 1.14.19.20). Catalysed by Delta7-sterol 5-desaturase: DAPPUDRAFT_300451, DAPPUDRAFT_309043.
* Isofucosterol <=> beta-Sitosterol. Isofucosterol + NADPH + H+ <=> beta-Sitosterol + NADP+ (R07488, EC 1.3.1.-). Catalysed by Delta24-sterol reductase: DAPPUDRAFT_106816, DAPPUDRAFT_213873, DAPPUDRAFT_301658, DAPPUDRAFT_301660.
* Episterol <=> 5-Dehydroepisterol. Episterol + 2 Ferrocytochrome b5 + Oxygen + 2 H+ <=> 5-Dehydroepisterol + 2 Ferricytochrome b5 + 2 H2O (R07491, EC 1.14.19.20). Catalysed by Delta7-sterol 5-desaturase: DAPPUDRAFT_300451, DAPPUDRAFT_309043.
* 24-Methylenecholesterol <=> Campesterol. 24-Methylenecholesterol + NADPH + H+ <=> Campesterol + NADP+ (R07493, EC 1.3.1.-). Catalysed by Delta24-sterol reductase: DAPPUDRAFT_106816, DAPPUDRAFT_213873, DAPPUDRAFT_301658, DAPPUDRAFT_301660.
* (3S)-Citramalyl-CoA <=> Acetyl-CoA + Pyruvate (R00237, EC 4.1.3.25). Catalysed by (S)-citramalyl-CoA lyase: DAPPUDRAFT_305001.
* Squalene <=> (S)-2,3-Epoxysqualene. Squalene + Oxygen + [Reduced NADPH---hemoprotein reductase] <=> (S)-2,3-Epoxysqualene + [Oxidized NADPH---hemoprotein reductase] + H2O (R02874, EC 1.14.14.17). Catalysed by squalene monooxygenase: DAPPUDRAFT_71528.
* Zymosterol <=> 5alpha-Cholest-8-en-3beta-ol. Zymosterol + NADPH + H+ <=> 5alpha-Cholest-8-en-3beta-ol + NADP+ (R07498, EC 1.3.1.72). Catalysed by Delta24-sterol reductase: DAPPUDRAFT_106816, DAPPUDRAFT_213873, DAPPUDRAFT_301658, DAPPUDRAFT_301660.
* Lathosterol <=> 7-Dehydrocholesterol. Lathosterol + 2 Ferrocytochrome b5 + Oxygen + 2 H+ <=> 7-Dehydrocholesterol + 2 Ferricytochrome b5 + 2 H2O (R07215, EC 1.14.19.20). Catalysed by Delta7-sterol 5-desaturase: DAPPUDRAFT_300451, DAPPUDRAFT_309043.
* OPC8-CoA <=> trans-2-Enoyl-OPC8-CoA. OPC8-CoA + FAD <=> trans-2-Enoyl-OPC8-CoA + FADH2 (R07888, EC 1.3.3.6). Catalysed by acyl-CoA oxidase: DAPPUDRAFT_188577, DAPPUDRAFT_190107, DAPPUDRAFT_300149.
* OPC6-CoA <=> trans-2-Enoyl-OPC6-CoA. OPC6-CoA + FAD <=> trans-2-Enoyl-OPC6-CoA + FADH2 (R07892, EC 1.3.3.6). Catalysed by acyl-CoA oxidase: DAPPUDRAFT_188577, DAPPUDRAFT_190107, DAPPUDRAFT_300149.
* OPC4-CoA <=> trans-2-Enoyl-OPC4-CoA. OPC4-CoA + FAD <=> trans-2-Enoyl-OPC4-CoA + FADH2 (R07896, EC 1.3.3.6). Catalysed by acyl-CoA oxidase: DAPPUDRAFT_188577, DAPPUDRAFT_190107, DAPPUDRAFT_300149.
* 4-Coumarate <=> p-Coumaroyl-CoA. ATP + 4-Coumarate + CoA <=> AMP + Diphosphate + p-Coumaroyl-CoA (R01616, EC 6.2.1.12). Catalysed by 4-coumarate--CoA ligase: DAPPUDRAFT_115457, DAPPUDRAFT_198023, DAPPUDRAFT_203687, DAPPUDRAFT_204305, DAPPUDRAFT_218141, DAPPUDRAFT_219439, DAPPUDRAFT_303557, DAPPUDRAFT_307209, DAPPUDRAFT_311964, DAPPUDRAFT_313128, DAPPUDRAFT_316454, DAPPUDRAFT_316477, DAPPUDRAFT_316478, DAPPUDRAFT_320529, DAPPUDRAFT_320940, DAPPUDRAFT_326995, DAPPUDRAFT_328028.
* Pyruvate <=> Oxaloacetate. ATP + Pyruvate + HCO3- <=> ADP + Orthophosphate + Oxaloacetate (R00344, EC 6.4.1.1). Catalysed by pyruvate carboxylase: DAPPUDRAFT_299576, DAPPUDRAFT_70042.
* Citrate <=> Acetyl-CoA. ATP + Citrate + CoA <=> ADP + Orthophosphate + Acetyl-CoA + Oxaloacetate (R00352, EC 2.3.3.8). Catalysed by ATP citrate (pro-S)-lyase: DAPPUDRAFT_308310.
* (2S)-Ethylmalonyl-CoA <=> (2R)-Ethylmalonyl-CoA (R09979, EC 5.1.99.1). Catalysed by methylmalonyl-CoA/ethylmalonyl-CoA epimerase: DAPPUDRAFT_41153.
* 2-Oxoglutarate <=> L-Glutamate. L-Glutamate + NADP+ + H2O <=> 2-Oxoglutarate + Ammonia + NADPH + H+ (R00248, EC 1.4.1.3). Catalysed by glutamate dehydrogenase (NAD(P)+): DAPPUDRAFT_187316.
* 1-(5'-Phosphoribosyl)-5-amino-4-(N-succinocarboxamide)-imidazole <=> 1-(5'-Phosphoribosyl)-5-amino-4-imidazolecarboxamide. 1-(5'-Phosphoribosyl)-5-amino-4-(N-succinocarboxamide)-imidazole <=> Fumarate + 1-(5'-Phosphoribosyl)-5-amino-4-imidazolecarboxamide (R04559, EC 4.3.2.2). Catalysed by adenylosuccinate lyase: DAPPUDRAFT_306459.
* 3-Methyl-2-oxobutanoic acid <=> L-Valine. L-Valine + 2-Oxoglutarate <=> 3-Methyl-2-oxobutanoic acid + L-Glutamate (R01214, EC 2.6.1.42). Catalysed by branched-chain amino acid aminotransferase: DAPPUDRAFT_300660.
* (S)-3-Methyl-2-oxopentanoic acid <=> L-Isoleucine. L-Isoleucine + 2-Oxoglutarate <=> (S)-3-Methyl-2-oxopentanoic acid + L-Glutamate (R02199, EC 2.6.1.42). Catalysed by branched-chain amino acid aminotransferase: DAPPUDRAFT_300660.
* Dolichyl phosphate D-mannose + [Protein]-L-serine <=> (Man)1 (Ser/Thr)1. Dolichyl phosphate D-mannose + [Protein]-L-serine <=> Dolichyl phosphate + G13027 (R07620, EC 2.4.1.109). Catalysed by dolichyl-phosphate-mannose-protein mannosyltransferase: DAPPUDRAFT_227345, DAPPUDRAFT_300808, DAPPUDRAFT_300810, DAPPUDRAFT_314503.
* (GalNAc)1 (GlcNAc)1 (Man)1 (Rib-ol)2 (P)3 (Ser/Thr)1 <=> (GalNAc)1 (GlcNAc)1 (Man)1 (Rib-ol)2 (Xyl)1 (P)3 (Ser/Thr)1. UDP-D-xylose + G13094 <=> UDP + G13095 (R12244, EC 2.4.2.61). Catalysed by alpha-dystroglycan beta1,4-xylosyltransferase: DAPPUDRAFT_48489.
* (GalNAc)1 (GlcNAc)1 (Man)1 (Rib-ol)2 (Xyl)1 (P)3 (Ser/Thr)1 <=> (GalNAc)1 (GlcA)1 (GlcNAc)1 (Man)1 (Rib-ol)2 (Xyl)1 (P)3 (Ser/Thr)1. G13095 + UDP-D-glucuronate <=> G13096 + UDP (R12296, EC 2.4.1.-). Catalysed by beta-1,4-glucuronyltransferase 1: DAPPUDRAFT_306884, DAPPUDRAFT_46504.
* (GalNAc)1 (GlcA)1 (GlcNAc)1 (Man)1 (Rib-ol)2 (Xyl)1 (P)3 (Ser/Thr)1 <=> (GalNAc)1 (GlcA)1 (GlcNAc)1 (Man)1 (Rib-ol)2 (Xyl)2 (P)3 (Ser/Thr)1. G13096 + UDP-D-xylose <=> G13097 + UDP (R12297, EC 2.4.2.-). Catalysed by glycosyltransferase-like protein LARGE: DAPPUDRAFT_192525.
* (GalNAc)1 (GlcA)1 (GlcNAc)1 (Man)1 (Rib-ol)2 (Xyl)2 (P)3 (Ser/Thr)1 <=> (GalNAc)1 (GlcA)2 (GlcNAc)1 (Man)1 (Rib-ol)2 (Xyl)2 (P)3 (Ser/Thr)1. G13097 + UDP-D-glucuronate <=> G13098 + UDP (R12298, EC 2.4.1.-). Catalysed by glycosyltransferase-like protein LARGE: DAPPUDRAFT_192525.
* D-Glycerate <=> 2-Phospho-D-glycerate. D-Glycerate + ATP <=> 2-Phospho-D-glycerate + ADP (R08572, EC 2.7.1.165). Catalysed by glycerate 2-kinase: DAPPUDRAFT_302155.
* Malonyl-[acp] methyl ester <=> 3-Ketoglutaryl-[acp] methyl ester. Malonyl-[acp] methyl ester + Malonyl-[acyl-carrier protein] <=> 3-Ketoglutaryl-[acp] methyl ester + CO2 + Acyl-carrier protein (R10115, EC 2.3.1.179). Catalysed by 3-oxoacyl-[acyl-carrier-protein] synthase II: DAPPUDRAFT_301461.
* Glutaryl-[acp] methyl ester <=> 3-Ketopimeloyl-[acp] methyl ester. Glutaryl-[acp] methyl ester + Malonyl-[acyl-carrier protein] <=> 3-Ketopimeloyl-[acp] methyl ester + CO2 + Acyl-carrier protein (R10119, EC 2.3.1.179). Catalysed by 3-oxoacyl-[acyl-carrier-protein] synthase II: DAPPUDRAFT_301461.
* Uridine <=> alpha-D-Ribose 1-phosphate. Uridine + Orthophosphate <=> Uracil + alpha-D-Ribose 1-phosphate (R01876, EC 2.4.2.3). Catalysed by uridine phosphorylase: DAPPUDRAFT_305911.
* Riboflavin <=> FMN. ATP + Riboflavin <=> ADP + FMN (R00549, EC 2.7.1.26). Catalysed by riboflavin kinase: DAPPUDRAFT_58831.
* FMN <=> FAD. ATP + FMN <=> Diphosphate + FAD (R00161, EC 2.7.7.2). Catalysed by FAD synthetase: DAPPUDRAFT_301931.
* meso-2,6-Diaminoheptanedioate <=> L-Lysine. meso-2,6-Diaminoheptanedioate <=> L-Lysine + CO2 (R00451, EC 4.1.1.20). Catalysed by diaminopimelate decarboxylase: DAPPUDRAFT_316211.
* L-Cystathionine <=> L-Homocysteine. L-Cystathionine + H2O <=> L-Homocysteine + Ammonia + Pyruvate (R01286, EC 4.4.1.13). Catalysed by kynurenine---oxoglutarate transaminase / cysteine-S-conjugate beta-lyase / glutamine---phenylpyruvate transaminase: DAPPUDRAFT_211037, DAPPUDRAFT_317235.
* L-Homocysteine <=> L-Methionine. 5-Methyltetrahydrofolate + L-Homocysteine <=> Tetrahydrofolate + L-Methionine (R00946, EC 2.1.1.13). Catalysed by 5-methyltetrahydrofolate--homocysteine methyltransferase: DAPPUDRAFT_314321.
* Cob(II)yrinate a,c diamide <=> Adenosyl cobyrinate a,c diamide. 2 ATP + 2 Cob(II)yrinate a,c diamide + [Reduced NADPH---hemoprotein reductase] <=> 2 Triphosphate + 2 Adenosyl cobyrinate a,c diamide + [Oxidized NADPH---hemoprotein reductase] (R12184, EC 2.5.1.17). Catalysed by cob(I)alamin adenosyltransferase: DAPPUDRAFT_299621.
* (GlcNAc)3 (Man)3 (Asn)1 <=> (GlcNAc)4 (Man)3 (Asn)1. UDP-N-acetyl-D-glucosamine + G00014 <=> UDP + G00015 (R05985, EC 2.4.1.143). Catalysed by alpha-1,6-mannosyl-glycoprotein beta-1,2-N-acetylglucosaminyltransferase: DAPPUDRAFT_305651.
* (GlcNAc)4 (Man)3 (Asn)1 <=> (GlcNAc)5 (Man)3 (Asn)1. UDP-N-acetyl-D-glucosamine + G00015 <=> UDP + G00019 (R05986, EC 2.4.1.144). Catalysed by beta-1,4-mannosyl-glycoprotein beta-1,4-N-acetylglucosaminyltransferase: DAPPUDRAFT_46677, DAPPUDRAFT_50861.
* (GlcNAc)4 (Man)3 (Asn)1 <=> (GlcNAc)5 (Man)3 (Asn)1. UDP-N-acetyl-D-glucosamine + G00015 <=> UDP + G00020 (R05987, EC 2.4.1.145). Catalysed by alpha-1,3-mannosylglycoprotein beta-1,4-N-acetylglucosaminyltransferase A/B: DAPPUDRAFT_310736.
* (GlcNAc)4 (Man)3 (Asn)1 <=> Core fucose. GDP-L-fucose + G00015 <=> GDP + Core fucose (R05988, EC 2.4.1.68). Catalysed by glycoprotein 6-alpha-L-fucosyltransferase: DAPPUDRAFT_300857.
* 5-Carboxy-2-pentenoyl-CoA <=> (3S)-3-Hydroxyadipyl-CoA. 5-Carboxy-2-pentenoyl-CoA + H2O <=> (3S)-3-Hydroxyadipyl-CoA (R06942, EC 4.2.1.17). Catalysed by enoyl-CoA hydratase: DAPPUDRAFT_322268; enoyl-CoA hydratase / long-chain 3-hydroxyacyl-CoA dehydrogenase: DAPPUDRAFT_302417.
* (3S)-3-Hydroxyadipyl-CoA <=> 3-Oxoadipyl-CoA. (3S)-3-Hydroxyadipyl-CoA + NAD+ <=> 3-Oxoadipyl-CoA + NADH + H+ (R06941, EC 1.1.1.35). Catalysed by 3-hydroxyacyl-CoA dehydrogenase: DAPPUDRAFT_57769.
* D-Fructose 6-phosphate <=> D-Mannose 6-phosphate. D-Mannose 6-phosphate <=> D-Fructose 6-phosphate (R00772, EC 5.3.1.8). Catalysed by mannose-6-phosphate isomerase: DAPPUDRAFT_128126.
* Oxaloacetate <=> L-Aspartate. L-Aspartate + 2-Oxoglutarate <=> Oxaloacetate + L-Glutamate (R00355, EC 2.6.1.1). Catalysed by aspartate aminotransferase, cytoplasmic: DAPPUDRAFT_308666; aspartate aminotransferase, mitochondrial: DAPPUDRAFT_114061.
* Pyruvate <=> L-Alanine. L-Alanine + 2-Oxoglutarate <=> Pyruvate + L-Glutamate (R00258, EC 2.6.1.2). Catalysed by alanine transaminase: DAPPUDRAFT_309150.
* Glycine <=> 5-Aminolevulinate. Succinyl-CoA + Glycine <=> 5-Aminolevulinate + CoA + CO2 (R00830, EC 2.3.1.37). Catalysed by 5-aminolevulinate synthase: DAPPUDRAFT_225386, DAPPUDRAFT_320395.
* 7,8-Dihydroneopterin 3'-triphosphate <=> 6-Carboxy-5,6,7,8-tetrahydropterin. 7,8-Dihydroneopterin 3'-triphosphate + H2O <=> 6-Carboxy-5,6,7,8-tetrahydropterin + Acetaldehyde + Triphosphate (R09959, EC 4.1.2.50). Catalysed by 6-pyruvoyltetrahydropterin/6-carboxytetrahydropterin synthase: DAPPUDRAFT_230142.
* Acetate <=> Acetyl-CoA. ATP + Acetate + CoA <=> AMP + Diphosphate + Acetyl-CoA (R00235, EC 6.2.1.1). Catalysed by acetyl-CoA synthetase: DAPPUDRAFT_187743, DAPPUDRAFT_329494.
* 2-Aminomuconate semialdehyde <=> 2-Aminomuconate. 2-Aminomuconate semialdehyde + NAD+ + H2O <=> 2-Aminomuconate + H+ + NADH (R03889, EC 1.2.1.32). Catalysed by aminomuconate-semialdehyde dehydrogenase: DAPPUDRAFT_128869.
* 2-Oxo-3-hydroxy-4-phosphobutanoate <=> O-Phospho-4-hydroxy-L-threonine. O-Phospho-4-hydroxy-L-threonine + 2-Oxoglutarate <=> 2-Oxo-3-hydroxy-4-phosphobutanoate + L-Glutamate (R05085, EC 2.6.1.52). Catalysed by phosphoserine aminotransferase: DAPPUDRAFT_306988.
* Pyridoxine phosphate <=> Pyridoxal phosphate. Pyridoxine phosphate + Oxygen <=> Hydrogen peroxide + Pyridoxal phosphate (R00278, EC 1.4.3.5). Catalysed by pyridoxamine 5'-phosphate oxidase: DAPPUDRAFT_129869.
* Thiamin monophosphate <=> Thiamine. Thiamin monophosphate + H2O <=> Thiamine + Orthophosphate (R02135, EC 3.1.3.1, 3.1.3.2). Catalysed by alkaline phosphatase: DAPPUDRAFT_194087, DAPPUDRAFT_228306, DAPPUDRAFT_269431, DAPPUDRAFT_319945, DAPPUDRAFT_328304; low molecular weight phosphotyrosine protein phosphatase: DAPPUDRAFT_188255.

The pathway described above: Metabolic pathways - Daphnia pulex (common water flea)
KEGG pathway dpx01100
